EMBL GEMs Mycobacterium tuberculosis H37Rv: Lipids
Organism: Mycobacterium tuberculosis H37Rv
5 reactions and 5 genes.
The model file names no subsystems; reactions are grouped by the subsystem or pathway that their identifiers have in BiGG, VMH, KEGG or MetaCyc, so a group may be only a fragment of its pathway.

1. Acetyl CoA C acyltransferase  decanoyl CoA, EC 2.3.1.16
   Acetyl-CoA + Decanoyl CoA ⇌ 3-Oxododecanoyl-CoA + CoA  (cytosol)
   Genes: fadA3 [NP_215590_1]

2. Acetyl CoA C acyltransferase  dodecanoyl CoA
   Acetyl-CoA + Dodecanoyl CoA n C120CoA ⇌ 3-Oxotetradecanoyl-CoA + CoA  (cytosol)
   Genes: fadA3 [NP_215590_1]

3. Acyl CoA dehydrogenase  2 methylbutnoyl CoA, EC 1.3.99.2
   O2 + 2 2-Methylbutanoyl-CoA → 2 H2O + 2 Trans-2-Methylbut-2-enoyl-CoA  (cytosol)
   Genes: fadE19 [NP_217016_1] or Rv3094c [NP_217610_1]

4. Acyl CoA dehydrogenase  decanoyl CoA, EC 1.1.1, 1.3.99.3
   NAD+ + Decanoyl CoA ⇌ Trans-Dec-2-enoyl-CoA + H+ + NADH  (cytosol)
   Genes: fadE20 [NP_217240_1] or fadE25 [NP_217791_1]

5. Acyl CoA dehydrogenase  dodecanoyl CoA
   NAD+ + Dodecanoyl CoA n C120CoA ⇌ H+ + NADH + Trans Dodec 2 enoyl CoA  (cytosol)
   Genes: fadE20 [NP_217240_1] or fadE25 [NP_217791_1]

Genes: fadA3, fadE19, Rv3094c, fadE20, fadE25